# Metabolic pathways - Rhizobium rhizogenes K84 (part 7 of 10)
KEGG pathway ara01100
Organism: Rhizobium rhizogenes K84 (Prokaryotes > Bacteria > Alphaproteobacteria > Rhizobium)
The steps and any description are KEGG's general ones. This genome's genes are matched to them by orthology.

[Further reactions]
* L-erythro-4-Hydroxyglutamate <=> L-1-Pyrroline-3-hydroxy-5-carboxylate. L-1-Pyrroline-3-hydroxy-5-carboxylate + NAD+ + 2 H2O <=> L-erythro-4-Hydroxyglutamate + NADH + H+ (R04444, EC 1.2.1.88). Catalysed by RHH-type transcriptional regulator, proline utilization regulon repressor / proline dehydrogenase / delta 1-pyrroline-5-carboxylate dehydrogenase: putA.
* L-erythro-4-Hydroxyglutamate <=> L-1-Pyrroline-3-hydroxy-5-carboxylate. L-1-Pyrroline-3-hydroxy-5-carboxylate + NADP+ + 2 H2O <=> L-erythro-4-Hydroxyglutamate + NADPH + H+ (R04445, EC 1.2.1.88). Catalysed by RHH-type transcriptional regulator, proline utilization regulon repressor / proline dehydrogenase / delta 1-pyrroline-5-carboxylate dehydrogenase: putA.
* L-erythro-4-Hydroxyglutamate <=> L-4-Hydroxyglutamate semialdehyde. L-erythro-4-Hydroxyglutamate + NADH + H+ <=> L-4-Hydroxyglutamate semialdehyde + NAD+ + H2O (R05051, EC 1.2.1.88). Catalysed by RHH-type transcriptional regulator, proline utilization regulon repressor / proline dehydrogenase / delta 1-pyrroline-5-carboxylate dehydrogenase: putA.
* (4R)-4-Hydroxy-2-oxoglutarate <=> L-erythro-4-Hydroxyglutamate. D-Aspartate + (4R)-4-Hydroxy-2-oxoglutarate <=> Oxaloacetate + L-erythro-4-Hydroxyglutamate (R05053, EC 2.6.1.21). Catalysed by D-alanine transaminase: dat (Arad_2269), dat (Arad_7091).
* Glyoxylate <=> Glycolate. Glycolate + Acceptor <=> Glyoxylate + Reduced acceptor (R00476, EC 1.1.99.14). Catalysed by glycolate dehydrogenase FAD-linked subunit: glcD; glycolate dehydrogenase FAD-binding subunit: glcE; glycolate dehydrogenase iron-sulfur subunit: glcF.
* Pyridoxine <=> Pyridoxine phosphate. ATP + Pyridoxine <=> ADP + Pyridoxine phosphate (R01909, EC 2.7.1.35). Catalysed by pyridoxine kinase: Arad_4923.
* Hydroxypyruvate <=> 2-Hydroxy-3-oxopropanoate (R01394, EC 5.3.1.22). Catalysed by hydroxypyruvate isomerase: Arad_0132, Arad_8533.
* Glycine <=> L-2-Amino-3-oxobutanoic acid. Acetyl-CoA + Glycine <=> CoA + L-2-Amino-3-oxobutanoic acid (R00371, EC 2.3.1.29). Catalysed by glycine C-acetyltransferase: kbl (Arad_3119).
* Glycine <=> L-Threonine. L-Threonine <=> Glycine + Acetaldehyde (R00751, EC 4.1.2.48). Catalysed by threonine aldolase: Arad_3838.
* L-Threonine <=> L-2-Amino-3-oxobutanoic acid. L-Threonine + NAD+ <=> L-2-Amino-3-oxobutanoic acid + NADH + H+ (R01465, EC 1.1.1.103). Catalysed by threonine 3-dehydrogenase: tdh (Arad_3118).
* alpha-Aminopropiononitrile <=> Alanine. alpha-Aminopropiononitrile + 2 H2O <=> Alanine + Ammonia (R03542, EC 3.5.5.1). Catalysed by nitrilase: Arad_12186, Arad_12224, Arad_12225, Arad_8067.
* gamma-Amino-gamma-cyanobutanoate <=> Glutamate. gamma-Amino-gamma-cyanobutanoate + 2 H2O <=> Glutamate + Ammonia (R01887, EC 3.5.5.1). Catalysed by nitrilase: Arad_12186, Arad_12224, Arad_12225, Arad_8067.
* L-Aspartate <=> D-Aspartate (R00491, EC 5.1.1.13). Catalysed by aspartate racemase: Arad_2875.
* Pyruvate <=> (S)-Lactate. (S)-Lactate + 2 Ferricytochrome c <=> Pyruvate + 2 Ferrocytochrome c + 2 H+ (R00196, EC 1.1.2.3). Catalysed by L-lactate dehydrogenase (cytochrome): lldD1 (Arad_2606), lldD3 (Arad_3321).
* Acetate <=> Acetyl adenylate. ATP + Acetate <=> Diphosphate + Acetyl adenylate (R00316, EC 6.2.1.1). Catalysed by acetyl-CoA synthetase: Arad_4164, acsA.
* Acetyl adenylate <=> Acetyl-CoA. Acetyl adenylate + CoA <=> AMP + Acetyl-CoA (R00236, EC 6.2.1.1). Catalysed by acetyl-CoA synthetase: Arad_4164, acsA.
* Acetaldehyde <=> Acetate. Acetaldehyde + NAD+ + H2O <=> Acetate + NADH + H+ (R00710, EC 1.2.1.3). Catalysed by aldehyde dehydrogenase (NAD+): Arad_12216, Arad_4484, Arad_8238, Arad_9168.
* Acetaldehyde <=> Acetate. Acetaldehyde + NADP+ + H2O <=> Acetate + NADPH + H+ (R00711, EC 1.2.1.-). Catalysed by aldehyde dehydrogenase: Arad_7039.
* Methylphosphonate <=> alpha-D-Ribose 1-methylphosphonate 5-triphosphate. ATP + Methylphosphonate <=> alpha-D-Ribose 1-methylphosphonate 5-triphosphate + Adenine (R10185, EC 2.7.8.37). Catalysed by alpha-D-ribose 1-methylphosphonate 5-triphosphate synthase subunit PhnL: phnL (Arad_0285); alpha-D-ribose 1-methylphosphonate 5-triphosphate synthase subunit PhnI: phnI (Arad_0289); alpha-D-ribose 1-methylphosphonate 5-triphosphate synthase subunit PhnH: phnH (Arad_0291); alpha-D-ribose 1-methylphosphonate 5-triphosphate synthase subunit PhnG: phnG (Arad_0292).
* alpha-D-Ribose 1-methylphosphonate 5-triphosphate <=> alpha-D-Ribose 1-methylphosphonate 5-phosphate. alpha-D-Ribose 1-methylphosphonate 5-triphosphate + H2O <=> alpha-D-Ribose 1-methylphosphonate 5-phosphate + Diphosphate (R10186, EC 3.6.1.63). Catalysed by alpha-D-ribose 1-methylphosphonate 5-triphosphate diphosphatase: phnM (Arad_0274), phnM (Arad_1723).
* alpha-D-Ribose 1-methylphosphonate 5-phosphate <=> alpha-D-Ribose 1,2-cyclic phosphate 5-phosphate. alpha-D-Ribose 1-methylphosphonate 5-phosphate + S-Adenosyl-L-methionine + Reduced acceptor <=> alpha-D-Ribose 1,2-cyclic phosphate 5-phosphate + Methane + L-Methionine + 5'-Deoxyadenosine + Acceptor (R10204, EC 4.7.1.1). Catalysed by alpha-D-ribose 1-methylphosphonate 5-phosphate C-P lyase: phnJ (Arad_0288).
* alpha-D-Ribose 1,2-cyclic phosphate 5-phosphate <=> D-Ribose 1,5-bisphosphate. alpha-D-Ribose 1,2-cyclic phosphate 5-phosphate + H2O <=> D-Ribose 1,5-bisphosphate (R10205, EC 3.1.4.55). Catalysed by phosphoribosyl 1,2-cyclic phosphate phosphodiesterase: Arad_2413.
* D-Ribose 1,5-bisphosphate <=> 5-Phospho-alpha-D-ribose 1-diphosphate. D-Ribose 1,5-bisphosphate + ATP <=> 5-Phospho-alpha-D-ribose 1-diphosphate + ADP (R06836, EC 2.7.4.23). Catalysed by ribose 1,5-bisphosphokinase: phnN (Arad_0272).
* (S)-Lactate <=> Lactoyl-CoA. Lactoyl-CoA + Propanoate <=> (S)-Lactate + Propanoyl-CoA (R01449, EC 2.8.3.1). Catalysed by propionate CoA-transferase: Arad_8397.
* Pyruvate <=> (R)-Lactate. (R)-Lactate + 2 Ferricytochrome c <=> Pyruvate + 2 Ferrocytochrome c + 2 H+ (R00197, EC 1.1.2.4). Catalysed by D-lactate dehydrogenase (cytochrome): glcD (Arad_2940).
* Acetyl phosphate <=> Acetate. Acetyl phosphate + H2O <=> Acetate + Orthophosphate (R00317, EC 3.6.1.7). Catalysed by acylphosphatase: Arad_9917.
* Pyruvate <=> Acetyl-CoA. Pyruvate + CoA + NAD+ <=> Acetyl-CoA + CO2 + NADH + H+ (R00209, EC 1.2.1.104). Catalysed by pyruvate dehydrogenase E1 component subunit alpha: pdhA1 (Arad_2246); pyruvate dehydrogenase E1 component subunit beta: pdhA2 (Arad_2247); dihydrolipoyl dehydrogenase: lpdA; pyruvate dehydrogenase E2 component (dihydrolipoyllysine-residue acetyltransferase): Arad_2249.
* Pyruvate <=> L-Cysteine. L-Cysteine + H2O <=> Hydrogen sulfide + Pyruvate + Ammonia (R00782, EC 4.4.1.13). Catalysed by cysteine-S-conjugate beta-lyase: metC.
* L-Cystine <=> Thiocysteine. L-Cystine + H2O <=> Pyruvate + Ammonia + Thiocysteine (R02408, EC 4.4.1.13). Catalysed by cysteine-S-conjugate beta-lyase: metC.
* L-Cysteate <=> 3-Sulfopyruvate. L-Cysteate + 2-Oxoglutarate <=> 3-Sulfopyruvate + L-Glutamate (R02433, EC 2.6.1.1). Catalysed by aspartate aminotransferase: aatAch, aatAc.
* Pyruvate <=> D-Alanine. D-Alanine + 2-Oxoglutarate <=> Pyruvate + D-Glutamate (R01148, EC 2.6.1.21). Catalysed by D-alanine transaminase: dat.
* D-Alanine <=> D-Alanyl-D-alanine. ATP + 2 D-Alanine <=> ADP + Orthophosphate + D-Alanyl-D-alanine (R01150, EC 6.3.2.4). Catalysed by D-alanine-D-alanine ligase: ddlA (Arad_1819), ddlB (Arad_2991).
* Pyruvate <=> D-Alanine. D-Amino acid + Pyruvate <=> 2-Oxo acid + D-Alanine (R01344, EC 2.6.1.21). Catalysed by D-alanine transaminase: dat.
* Pyruvate <=> Mercaptopyruvate. Mercaptopyruvate + Thioredoxin <=> Hydrogen sulfide + Pyruvate + Thioredoxin disulfide (R03105, EC 2.8.1.2). Catalysed by thiosulfate/3-mercaptopyruvate sulfurtransferase: sseA (Arad_2078).
* 3-Sulfinylpyruvate <=> 3-Sulfino-L-alanine. 3-Sulfino-L-alanine + 2-Oxoglutarate <=> 3-Sulfinylpyruvate + L-Glutamate (R02619, EC 2.6.1.1). Catalysed by aspartate aminotransferase: aatAch, aatAc.
* L-Cysteine + [Enzyme]-cysteine <=> [Enzyme]-S-sulfanylcysteine. [Enzyme]-cysteine + L-Cysteine <=> [Enzyme]-S-sulfanylcysteine + L-Alanine (R07460, EC 2.8.1.7). Catalysed by cysteine desulfurase: nifSch (Arad_2541).
* Mercaptopyruvate <=> L-Cysteine. L-Cysteine + 2-Oxoglutarate <=> Mercaptopyruvate + Glutamate (R00896, EC 2.6.1.1). Catalysed by aspartate aminotransferase: aatAch, aatAc.
* Methylglyoxal <=> Hydroxyacetone. Methylglyoxal + NADH + H+ <=> Hydroxyacetone + NAD+ (R10718, EC 1.1.1.-). Catalysed by methylglyoxal reductase: Arad_8604.
* Phosphoenolpyruvate <=> Pyruvate. Nucleoside triphosphate + Pyruvate <=> NDP + Phosphoenolpyruvate (R02320, EC 2.7.1.40). Catalysed by pyruvate kinase: agnE2, pyk.
* Oxaloacetate <=> L-Aspartate. L-Aspartate + H2O + Oxygen <=> Oxaloacetate + Ammonia + Hydrogen peroxide (R00357, EC 1.4.3.16). Catalysed by L-aspartate oxidase: nadB.
* Glyoxylate <=> Glycolate. Glycolate + NAD+ <=> Glyoxylate + NADH + H+ (R00717, EC 1.1.1.26). Catalysed by glyoxylate reductase: Arad_0205.
* 2-Oxoglutarate <=> Succinyl-CoA. 2-Oxoglutarate + CoA + NAD+ <=> Succinyl-CoA + CO2 + NADH + H+ (R08549, EC 1.2.1.105). Catalysed by 2-oxoglutarate dehydrogenase E1 component: sucA; dihydrolipoyl dehydrogenase: lpdA; 2-oxoglutarate dehydrogenase E2 component (dihydrolipoamide succinyltransferase): sucB.
* D-Glutamate <=> D-Glutamine. D-Glutamine + H2O <=> D-Glutamate + Ammonia (R01579, EC 3.5.1.2). Catalysed by glutaminase: glsA; phosphoribosylformylglycinamidine synthase subunit PurQ / glutaminase: purQ.
* Long-chain acyl-[acyl-carrier protein] <=> 5'-Methylthioadenosine. Acyl-[acyl-carrier protein] + S-Adenosyl-L-methionine <=> Acyl-carrier protein + 5'-Methylthioadenosine + N-Acyl-L-homoserine lactone (R08940, EC 2.3.1.184). Catalysed by acyl homoserine lactone synthase: traI (Arad_14182), traIa (Arad_8456).
* Succinate semialdehyde <=> 2,4-Dihydroxyhept-2-enedioate. Succinate semialdehyde + Pyruvate <=> 2,4-Dihydroxyhept-2-enedioate (R01647, EC 4.1.2.52). Catalysed by 4-hydroxy-2-oxoheptanedioate aldolase: Arad_0101, Arad_8653.
* 2-Hydroxy-6-oxoocta-2,4,7-trienoate <=> 3-Vinylcatechol. 3-Vinylcatechol + Oxygen <=> 2-Hydroxy-6-oxoocta-2,4,7-trienoate (R05404, EC 1.13.11.2). Catalysed by catechol 2,3-dioxygenase: Arad_12314; catechol 2,3-dioxygenase: Arad_12239, Arad_1461.
* 2-Methylpropanoyl-CoA <=> 2-Methylprop-2-enoyl-CoA. 2-Methylpropanoyl-CoA + Acceptor <=> 2-Methylprop-2-enoyl-CoA + Reduced acceptor (R02661, EC 1.3.8.7). Catalysed by acyl-CoA dehydrogenase: acd2, Arad_9261.
* 2-Methylprop-2-enoyl-CoA <=> (S)-3-Hydroxyisobutyryl-CoA. 2-Methylprop-2-enoyl-CoA + H2O <=> (S)-3-Hydroxyisobutyryl-CoA (R04224, EC 4.2.1.17). Catalysed by enoyl-CoA hydratase: fadB1; 3-hydroxyacyl-CoA dehydrogenase / enoyl-CoA hydratase / 3-hydroxybutyryl-CoA epimerase: fadB2.
* (S)-3-Hydroxyisobutyrate <=> (S)-Methylmalonate semialdehyde. (S)-3-Hydroxyisobutyrate + NAD+ <=> (S)-Methylmalonate semialdehyde + NADH + H+ (R05066, EC 1.1.1.31). Catalysed by 3-hydroxyisobutyrate dehydrogenase: mmsB (Arad_0837).
* (S)-Methylmalonate semialdehyde <=> Propanoyl-CoA. (S)-Methylmalonate semialdehyde + CoA + NAD+ <=> Propanoyl-CoA + CO2 + NADH + H+ (R00935, EC 1.2.1.27). Catalysed by malonate-semialdehyde dehydrogenase (acetylating) / methylmalonate-semialdehyde dehydrogenase: mmsA.
* (S)-Methylmalonate semialdehyde <=> Methylmalonate. (S)-Methylmalonate semialdehyde + NAD+ + H2O <=> Methylmalonate + NADH + H+ (R03869, EC 1.2.1.3). Catalysed by aldehyde dehydrogenase (NAD+): Arad_12216, Arad_4484, Arad_8238, Arad_9168.
* (S)-Methylmalonate semialdehyde <=> L-3-Aminoisobutanoate. L-Alanine + (S)-Methylmalonate semialdehyde <=> Pyruvate + L-3-Aminoisobutanoate (R04187, EC 2.6.1.18). Catalysed by beta-alanine--pyruvate transaminase: bioA, Arad_8339.
* (S)-Methylmalonate semialdehyde <=> L-3-Aminoisobutanoate. L-3-Aminoisobutanoate + 2-Oxoglutarate <=> (S)-Methylmalonate semialdehyde + L-Glutamate (R04188, EC 2.6.1.22). Catalysed by 4-aminobutyrate aminotransferase / (S)-3-amino-2-methylpropionate transaminase / 5-aminovalerate transaminase: Arad_4497.
* D-Phenylalanine <=> Phenylpyruvate. D-Phenylalanine + H2O + Quinone <=> Phenylpyruvate + Ammonia + Hydroquinone (R01374, EC 1.4.5.1). Catalysed by D-amino-acid dehydrogenase: dadA (Arad_7296), Arad_7416, dadA (Arad_8335).
* Phenylpyruvate <=> 2-Hydroxyphenylacetate. Phenylpyruvate + Oxygen <=> 2-Hydroxyphenylacetate + CO2 (R01372, EC 1.13.11.27). Catalysed by 4-hydroxyphenylpyruvate dioxygenase: hppD.
* D-Phenylalanine <=> Phenylpyruvate. D-Phenylalanine + 2-Oxoglutarate <=> Phenylpyruvate + D-Glutamate (R01582, EC 2.6.1.21). Catalysed by D-alanine transaminase: dat.
* 2-Phenylacetamide <=> Phenylacetic acid. 2-Phenylacetamide + H2O <=> Phenylacetic acid + Ammonia (R02540, EC 3.5.1.4). Catalysed by amidase: Arad_7352, Arad_8302, Arad_8842.
* Benzene-1,2,4-triol <=> 2-Maleylacetate. Benzene-1,2,4-triol + Oxygen <=> 2-Maleylacetate (R03891, EC 1.13.11.37). Catalysed by hydroxyquinol 1,2-dioxygenase: Arad_7159.
* Benzene-1,2,4-triol <=> 3-Hydroxy-cis,cis-muconate. Benzene-1,2,4-triol + Oxygen <=> 3-Hydroxy-cis,cis-muconate (R04061, EC 1.13.11.37). Catalysed by hydroxyquinol 1,2-dioxygenase: Arad_7159.
* 2,5-Dihydroxybenzoate <=> Maleylpyruvate. 2,5-Dihydroxybenzoate + Oxygen <=> Maleylpyruvate (R02656, EC 1.13.11.4). Catalysed by gentisate 1,2-dioxygenase: Arad_7203.
* Maleylpyruvate <=> 3-Fumarylpyruvate (R03868, EC 5.2.1.4). Catalysed by maleylpyruvate isomerase: Arad_7204.
* 3-Fumarylpyruvate <=> Fumarate + Pyruvate. 3-Fumarylpyruvate + H2O <=> Fumarate + Pyruvate (R01085, EC 3.7.1.20). Catalysed by fumarylpyruvate hydrolase: Arad_2760, Arad_7200.
* L-Phenylalanine <=> N-Acetyl-L-phenylalanine. Acetyl-CoA + L-Phenylalanine <=> CoA + N-Acetyl-L-phenylalanine (R00693, EC 2.3.1.53). Catalysed by L-phenylalanine/L-methionine N-acetyltransferase: Arad_2979.
* L-Phenylalanine <=> 2-Phenylacetamide. L-Phenylalanine + Oxygen <=> 2-Phenylacetamide + CO2 (R00698, EC 1.11.1.21). Catalysed by catalase-peroxidase: katG (Arad_9370).
* L-Phenylalanine <=> Phenethylamine. L-Phenylalanine <=> Phenethylamine + CO2 (R00699, EC 4.1.1.28). Catalysed by aromatic-L-amino-acid/L-tryptophan decarboxylase: Arad_0017, Arad_0898.
* L-Phenylalanine <=> L-Tyrosine. Tetrahydrobiopterin + L-Phenylalanine + Oxygen <=> Dihydrobiopterin + L-Tyrosine + H2O (R01795, EC 1.14.16.1). Catalysed by phenylalanine-4-hydroxylase: phhA (Arad_8207).
* Mandelonitrile <=> Prunasin. Prunasin + H2O <=> Mandelonitrile + D-Glucose (R02558, EC 3.2.1.21). Catalysed by beta-glucosidase: Arad_12248, bglSf (Arad_7149), bglSf (Arad_9745), bglSf (Arad_9829); beta-glucosidase: bglSch (Arad_3925).
* Prunasin <=> Amygdalin. Prunasin + D-Glucose <=> Amygdalin + H2O (R02985, EC 3.2.1.21). Catalysed by beta-glucosidase: Arad_12248, bglSf; beta-glucosidase: bglSch.
* Isoquercitrin <=> Rutin. Rutin + H2O <=> Isoquercitrin + beta-L-Rhamnose (R13063, EC 3.2.1.40). Catalysed by alpha-L-rhamnosidase: Arad_4468.
* Quercetin <=> Isoquercitrin. Isoquercitrin + H2O <=> Quercetin + beta-D-Glucose (R13065, EC 3.2.1.21). Catalysed by beta-glucosidase: Arad_12248, bglSf; beta-glucosidase: bglSch.
* 4-Coumaryl alcohol <=> p-Hydroxyphenyl lignin (R04007, EC 1.11.1.21). Catalysed by catalase-peroxidase: katG.
* Coniferyl alcohol <=> Guaiacyl lignin (R02596, EC 1.11.1.21). Catalysed by catalase-peroxidase: katG.
* Sinapyl alcohol <=> Syringyl lignin (R03919, EC 1.11.1.21). Catalysed by catalase-peroxidase: katG.
* Itaconate <=> Itaconyl-CoA. ATP + Itaconate + CoA <=> ADP + Orthophosphate + Itaconyl-CoA (R02404, EC 6.2.1.5). Catalysed by succinyl-CoA synthetase alpha subunit: sucD; succinyl-CoA synthetase beta subunit: sucC.
* Itaconate <=> Itaconyl-CoA. Succinyl-CoA + Itaconate <=> Succinate + Itaconyl-CoA (R02407, EC 2.8.3.-). Catalysed by itaconate CoA-transferase: ach1 (Arad_7046).
* Glycerone phosphate <=> Methylglyoxal. Glycerone phosphate <=> Methylglyoxal + Orthophosphate (R01016, EC 4.2.3.3). Catalysed by methylglyoxal synthase: mgsA (Arad_0298).
* 2-Deoxy-5-keto-D-gluconic acid 6-phosphate <=> 2-Deoxy-5-keto-D-gluconic acid. 2-Deoxy-5-keto-D-gluconic acid + ATP <=> 2-Deoxy-5-keto-D-gluconic acid 6-phosphate + ADP (R05661, EC 2.7.1.92). Catalysed by 5-dehydro-2-deoxygluconokinase: iolC (Arad_1559).
* D-Fructose 6-phosphate <=> D-Fructose 1,6-bisphosphate. Diphosphate + D-Fructose 6-phosphate <=> Orthophosphate + D-Fructose 1,6-bisphosphate (R00764, EC 2.7.1.90). Catalysed by diphosphate-dependent phosphofructokinase: pfk (Arad_3013).
* D-Ribulose 5-phosphate <=> D-Ribulose. ATP + D-Ribulose <=> ADP + D-Ribulose 5-phosphate (R01526, EC 2.7.1.47). Catalysed by D-ribulokinase: Arad_4009, rtlK (Arad_9648).
* D-Ribulose <=> Ribitol. Ribitol + NAD+ <=> D-Ribulose + NADH + H+ (R01895, EC 1.1.1.56). Catalysed by ribitol 2-dehydrogenase: Arad_12389, Arad_7076, Arad_9649.
* GTP <=> GMP. GTP + H2O <=> GMP + Diphosphate (R00426, EC 3.6.1.9). Catalysed by nucleoside triphosphate diphosphatase: mazG.
* GTP <=> Guanosine 3'-diphosphate 5'-triphosphate. ATP + GTP <=> AMP + Guanosine 3'-diphosphate 5'-triphosphate (R00429, EC 2.7.6.5). Catalysed by GTP diphosphokinase / guanosine-3',5'-bis(diphosphate) 3'-diphosphatase: relA (Arad_1588).
* Guanosine 3'-diphosphate 5'-triphosphate <=> Guanosine 3',5'-bis(diphosphate). Guanosine 3'-diphosphate 5'-triphosphate + H2O <=> Guanosine 3',5'-bis(diphosphate) + Orthophosphate (R03409, EC 3.6.1.11, 3.6.1.40). Catalysed by exopolyphosphatase / guanosine-5'-triphosphate,3'-diphosphate pyrophosphatase: ppx1 (Arad_1001), ppx2 (Arad_1729).
* Guanosine 3',5'-bis(diphosphate) <=> GDP. Guanosine 3',5'-bis(diphosphate) + H2O <=> GDP + Diphosphate (R00336, EC 3.1.7.2). Catalysed by GTP diphosphokinase / guanosine-3',5'-bis(diphosphate) 3'-diphosphatase: relA.
* GDP <=> GTP. GTP + Pyruvate <=> GDP + Phosphoenolpyruvate (R00430, EC 2.7.1.40). Catalysed by pyruvate kinase: agnE2, pyk.
* GTP <=> 3',5'-Cyclic GMP. GTP <=> 3',5'-Cyclic GMP + Diphosphate (R00434, EC 4.6.1.1). Catalysed by adenylate cyclase: cyaG2 (Arad_10014), cyaB (Arad_1731), cyaJ (Arad_2594), cyaG1 (Arad_3572), Arad_7290, Arad_7549, Arad_7898, cyaD (Arad_8121), cyaCe (Arad_9517), cyaA (Arad_9523).
* Guanine <=> GMP. GMP + Diphosphate <=> Guanine + 5-Phospho-alpha-D-ribose 1-diphosphate (R01229, EC 2.4.2.22, 2.4.2.8). Catalysed by hypoxanthine phosphoribosyltransferase: hpt (Arad_4205); xanthine phosphoribosyltransferase: gpt (Arad_2052).
* Xanthine <=> Xanthosine 5'-phosphate. Xanthosine 5'-phosphate + Diphosphate <=> Xanthine + 5-Phospho-alpha-D-ribose 1-diphosphate (R02142, EC 2.4.2.22, 2.4.2.8). Catalysed by hypoxanthine phosphoribosyltransferase: hpt; xanthine phosphoribosyltransferase: gpt.
* Xanthosine 5'-phosphate <=> Xanthosine. Xanthosine 5'-phosphate + H2O <=> Xanthosine + Orthophosphate (R02719, EC 3.1.3.5). Catalysed by 5'/3'-nucleotidase: surE; 5'-nucleotidase / UDP-sugar diphosphatase: Arad_3820.
* Xanthosine <=> Xanthine. Xanthosine + Orthophosphate <=> Xanthine + alpha-D-Ribose 1-phosphate (R02297, EC 2.4.2.1). Catalysed by purine-nucleoside phosphorylase: Arad_0344.
* dGTP <=> dGMP. dGTP + H2O <=> dGMP + Diphosphate (R01855, EC 3.6.1.-). Catalysed by XTP/dITP diphosphohydrolase: rdgB (Arad_0609).
* dGTP <=> Deoxyguanosine. dGTP + H2O <=> Deoxyguanosine + Triphosphate (R01856, EC 3.1.5.1). Catalysed by dGTPase: dgt (Arad_2118).
* Deoxyguanosine <=> dGMP. dGMP + H2O <=> Deoxyguanosine + Orthophosphate (R01968, EC 3.1.3.5, 3.1.3.89). Catalysed by 5'/3'-nucleotidase: surE; 5'-nucleotidase: Arad_1608; 5'-nucleotidase / UDP-sugar diphosphatase: Arad_3820.
* Deoxyguanosine <=> Guanine. Deoxyguanosine + Orthophosphate <=> Guanine + 2-Deoxy-D-ribose 1-phosphate (R01969, EC 2.4.2.1). Catalysed by purine-nucleoside phosphorylase: Arad_0344.
* Dihydrofolate <=> Folate. Dihydrofolate + NAD+ <=> Folate + NADH + H+ (R02235, EC 1.5.1.3). Catalysed by dihydrofolate reductase: folA.
* Folate <=> Tetrahydrofolate. Tetrahydrofolate + 2 NAD+ <=> Folate + 2 NADH + 2 H+ (R00937, EC 1.5.1.3). Catalysed by dihydrofolate reductase: folA.
* Tetrahydrofolate <=> 10-Formyltetrahydrofolate. 10-Formyltetrahydrofolate + H2O <=> Formate + Tetrahydrofolate (R00944, EC 3.5.1.10). Catalysed by formyltetrahydrofolate deformylase: purU (Arad_0389), purU (Arad_8369), purU (Arad_8728).
* Folinic acid <=> 5,10-Methenyltetrahydrofolate. ATP + Folinic acid + H+ <=> ADP + Orthophosphate + 5,10-Methenyltetrahydrofolate (R02301, EC 6.3.3.2). Catalysed by 5-formyltetrahydrofolate cyclo-ligase: Arad_3708.
* Tetrahydrofolate <=> 10-Formyltetrahydrofolate. L-Methionyl-tRNA + 10-Formyltetrahydrofolate <=> Tetrahydrofolate + N-Formylmethionyl-tRNA (R03940, EC 2.1.2.9). Catalysed by methionyl-tRNA formyltransferase: fmt (Arad_0679).
* Tetrahydrofolate <=> 5,10-Methenyltetrahydrofolate. 5'-Phosphoribosylglycinamide + 5,10-Methenyltetrahydrofolate + H2O <=> 5'-Phosphoribosyl-N-formylglycinamide + Tetrahydrofolate (R04326, EC 2.1.2.2). Catalysed by phosphoribosylglycinamide formyltransferase 1: purN.
* Folate <=> Tetrahydrofolate. Tetrahydrofolate + 2 NADP+ <=> Folate + 2 NADPH + 2 H+ (R00940, EC 1.5.1.3). Catalysed by dihydrofolate reductase: folA.
* Dihydrofolate <=> Folate. Dihydrofolate + NADP+ <=> Folate + NADPH + H+ (R02236, EC 1.5.1.3). Catalysed by dihydrofolate reductase: folA.
* L-Methionine <=> Methanethiol. O-Acetyl-L-homoserine + Methanethiol <=> L-Methionine + Acetate (R00651, EC 2.5.1.49). Catalysed by O-acetylhomoserine (thiol)-lyase: Arad_1818.
* Thiosulfate <=> Sulfite. Thiosulfate + Cyanide ion <=> Sulfite + Thiocyanate (R01931, EC 2.8.1.1). Catalysed by thiosulfate/3-mercaptopyruvate sulfurtransferase: sseA.
* AMP <=> Adenine. AMP + H2O <=> Adenine + D-Ribose 5-phosphate (R00182, EC 3.2.2.4). Catalysed by AMP nucleosidase: amn (Arad_1540).
* Adenosine <=> Adenine. Adenosine + Orthophosphate <=> Adenine + alpha-D-Ribose 1-phosphate (R01561, EC 2.4.2.1). Catalysed by purine-nucleoside phosphorylase: Arad_0344; purine-nucleoside/S-methyl-5'-thioadenosine phosphorylase / adenosine deaminase: Arad_3179.
* AMP <=> Adenine. AMP + Diphosphate <=> Adenine + 5-Phospho-alpha-D-ribose 1-diphosphate (R00190, EC 2.4.2.7). Catalysed by adenine phosphoribosyltransferase: apt (Arad_3199).
* ATP <=> AMP. ATP + H2O <=> AMP + Diphosphate (R00087, EC 3.6.1.9). Catalysed by nucleoside triphosphate diphosphatase: mazG.
* ATP <=> 3',5'-Cyclic AMP. ATP <=> 3',5'-Cyclic AMP + Diphosphate (R00089, EC 4.6.1.1). Catalysed by adenylate cyclase: cyaG2, cyaB, cyaJ, cyaG1, Arad_7290, Arad_7549, Arad_7898, cyaD, cyaCe, cyaA.
* dATP <=> dADP. dATP + Pyruvate <=> dADP + Phosphoenolpyruvate (R01138, EC 2.7.1.40). Catalysed by pyruvate kinase: agnE2, pyk.
* dADP <=> dAMP. ATP + dAMP <=> ADP + dADP (R01547, EC 2.7.4.3). Catalysed by adenylate kinase: adk.
* dAMP <=> Deoxyadenosine. dAMP + H2O <=> Deoxyadenosine + Orthophosphate (R02088, EC 3.1.3.5, 3.1.3.89). Catalysed by 5'/3'-nucleotidase: surE; 5'-nucleotidase: Arad_1608; 5'-nucleotidase / UDP-sugar diphosphatase: Arad_3820.
* Deoxyadenosine <=> Deoxyinosine. Deoxyadenosine + H2O <=> Deoxyinosine + Ammonia (R02556, EC 3.5.4.4). Catalysed by adenosine deaminase: add.
* Deoxyadenosine <=> Adenine. Deoxyadenosine + Orthophosphate <=> Adenine + 2-Deoxy-D-ribose 1-phosphate (R02557, EC 2.4.2.1). Catalysed by purine-nucleoside phosphorylase: Arad_0344.
* Dimethyl sulfone <=> Methanesulfonic acid. Dimethyl sulfone + 2 Reduced FMN + 2 Oxygen <=> Methanesulfonic acid + Formaldehyde + 2 FMN + 2 H2O (R10203, EC 1.14.14.35). Catalysed by dimethylsulfone monooxygenase: ssuD (Arad_9713).
* Methanesulfonic acid <=> Sulfite. Methanesulfonic acid + Reduced FMN + Oxygen <=> FMN + Sulfite + H2O + Formaldehyde (R10206, EC 1.14.14.34, 1.14.14.5). Catalysed by FMN reductase: Arad_7170, Arad_8864; alkanesulfonate monooxygenase: Arad_12438, ssuD (Arad_2722), ssuD (Arad_7644), ssuD (Arad_8115), Arad_8153.
* L-Methionine <=> L-Methionine S-oxide. L-Methionine + Thioredoxin disulfide + H2O <=> L-Methionine S-oxide + Thioredoxin (R02025, EC 1.8.4.14). Catalysed by L-methionine (R)-S-oxide reductase: Arad_1325.
* Cob(II)yrinate a,c diamide <=> Cob(I)yrinate a,c diamide. 2 Cob(II)yrinate a,c diamide + Reduced FMN <=> 2 Cob(I)yrinate a,c diamide + FMN + 2 H+ (R05218, EC 1.16.8.-). Catalysed by cob(II)yrinic acid a,c-diamide reductase: Arad_2564.
* Cob(I)yrinate a,c diamide <=> Adenosyl cobyrinate a,c diamide. Cob(I)yrinate a,c diamide + ATP <=> Adenosyl cobyrinate a,c diamide + Triphosphate (R05220, EC 2.5.1.17). Catalysed by cob(I)alamin adenosyltransferase: Arad_4189; cob(I)alamin adenosyltransferase: cobO.
* 1-(5'-Phosphoribosyl)-5-amino-4-imidazolecarboxamide <=> 5-Amino-4-imidazolecarboxyamide. 1-(5'-Phosphoribosyl)-5-amino-4-imidazolecarboxamide + Diphosphate <=> 5-Amino-4-imidazolecarboxyamide + 5-Phospho-alpha-D-ribose 1-diphosphate (R04378, EC 2.4.2.7). Catalysed by adenine phosphoribosyltransferase: apt.
* Hypoxanthine <=> Adenine. Adenine + H2O <=> Hypoxanthine + Ammonia (R01244, EC 3.5.4.2). Catalysed by adenine deaminase: ade (Arad_0238), ade (Arad_0264), ade (Arad_3279), ade (Arad_8961).
* Hypoxanthine <=> Deoxyinosine. Deoxyinosine + Orthophosphate <=> Hypoxanthine + 2-Deoxy-D-ribose 1-phosphate (R02748, EC 2.4.2.1). Catalysed by purine-nucleoside phosphorylase: Arad_0344.
* IMP <=> Hypoxanthine. IMP + Diphosphate <=> Hypoxanthine + 5-Phospho-alpha-D-ribose 1-diphosphate (R01132, EC 2.4.2.8). Catalysed by hypoxanthine phosphoribosyltransferase: hpt.
* Dimethylallyl diphosphate <=> tRNA containing 6-isopentenyladenosine. Dimethylallyl diphosphate + tRNA adenine <=> Diphosphate + tRNA containing 6-isopentenyladenosine (R01122, EC 2.5.1.75). Catalysed by tRNA dimethylallyltransferase: miaA (Arad_2901).
* 3-Methyl-2-oxobutanoic acid <=> [Dihydrolipoyllysine-residue (2-methylpropanoyl)transferase] S-(2-methylpropanoyl)dihydrolipoyllysine. 3-Methyl-2-oxobutanoic acid + Enzyme N6-(lipoyl)lysine <=> [Dihydrolipoyllysine-residue (2-methylpropanoyl)transferase] S-(2-methylpropanoyl)dihydrolipoyllysine + CO2 (R01701, EC 1.2.4.4). Catalysed by 2-oxoisovalerate dehydrogenase E1 component: bkdA2.
* 2-Oxobutanoate <=> 2-(alpha-Hydroxypropyl)thiamine diphosphate. 2-Oxobutanoate + Thiamin diphosphate <=> 2-(alpha-Hydroxypropyl)thiamine diphosphate + CO2 (R10996, EC 1.2.4.4). Catalysed by 2-oxoisovalerate dehydrogenase E1 component: bkdA2.
* 2-(alpha-Hydroxypropyl)thiamine diphosphate <=> Enzyme N6-(S-propyldihydrolipoyl)lysine. 2-(alpha-Hydroxypropyl)thiamine diphosphate + Enzyme N6-(lipoyl)lysine <=> Enzyme N6-(S-propyldihydrolipoyl)lysine + Thiamin diphosphate (R10997, EC 1.2.4.4). Catalysed by 2-oxoisovalerate dehydrogenase E1 component: bkdA2.
* (S)-3-Methyl-2-oxopentanoic acid <=> [Dihydrolipoyllysine-residue (2-methylpropanoyl)transferase] S-(2-methylbutanoyl)dihydrolipoyllysine. (S)-3-Methyl-2-oxopentanoic acid + Enzyme N6-(lipoyl)lysine <=> [Dihydrolipoyllysine-residue (2-methylpropanoyl)transferase] S-(2-methylbutanoyl)dihydrolipoyllysine + CO2 (R04225, EC 1.2.4.4). Catalysed by 2-oxoisovalerate dehydrogenase E1 component: bkdA2.
* alpha-D-Glucose <=> D-Fructose (R00878, EC 5.3.1.5). Catalysed by xylose isomerase: xylA (Arad_3938).
* D-Fructose <=> D-Fructose 6-phosphate. ATP + D-Fructose <=> ADP + D-Fructose 6-phosphate (R00760, EC 2.7.1.4). Catalysed by fructokinase: frk (Arad_0743).
* D-Fructose 1-phosphate <=> Glycerone phosphate. D-Fructose 1-phosphate <=> Glycerone phosphate + D-Glyceraldehyde (R02568, EC 4.1.2.13). Catalysed by fructose-bisphosphate aldolase, class I: fbaB; fructose-bisphosphate aldolase, class II: Arad_7471; fructose-bisphosphate aldolase, class I: Arad_8983.
* D-Mannose <=> D-Mannose 6-phosphate. Protein N(pi)-phospho-L-histidine + D-Mannose <=> Protein histidine + D-Mannose 6-phosphate (R02630, EC 2.7.1.191). Catalysed by mannose PTS system EIIA component: Arad_0042.
* alpha-D-Glucose <=> beta-D-Glucose (R01602, EC 5.1.3.3). Catalysed by aldose 1-epimerase: galM.
* beta-D-Glucose <=> beta-D-Glucose 6-phosphate. ATP + beta-D-Glucose <=> ADP + beta-D-Glucose 6-phosphate (R01600, EC 2.7.1.2). Catalysed by glucokinase: glk; glucokinase: Arad_9637.
* CTP <=> CMP. CTP + H2O <=> CMP + Diphosphate (R00515, EC 3.6.1.9, 3.6.1.-). Catalysed by nucleoside triphosphate diphosphatase: mazG; nucleoside triphosphate pyrophosphatase: maf (Arad_4035), maf (Arad_4980).
* CMP <=> Cytidine. CMP + H2O <=> Cytidine + Orthophosphate (R00511, EC 3.1.3.5). Catalysed by 5'/3'-nucleotidase: surE; 5'-nucleotidase / UDP-sugar diphosphatase: Arad_3820.
* Cytidine <=> Uridine. Cytidine + H2O <=> Uridine + Ammonia (R01878, EC 3.5.4.5). Catalysed by cytidine deaminase: cdd (Arad_0341).
